Cardiolipin Biosynthesis CL(a-13:0/i-14:0/17:0/i-20:0) (PW522868)

Organism: Mus musculus
Category: Metabolic
Propagated by homology from PW397008

Summary
Cardiolipin (CL) is an important component of the inner mitochondrial membrane where it constitutes about 20% of the total lipid composition. It is essential for the optimal function of numerous enzymes that are involved in mitochondrial energy metabolism (Wikipedia). Cardiolipin biosynthesis occurs mainly in the mitochondria, but there also exists an alternative synthesis route for CDP-diacylglycerol that takes place in the endoplasmic reticulum. This second route may supplement this pathway. All membrane-localized enzymes are coloured dark green in the image. First, dihydroxyacetone phosphate (or glycerone phosphate) from glycolysis is used by the cytosolic enzyme glycerol-3-phosphate dehydrogenase [NAD(+)] to synthesize sn-glycerol 3-phosphate. Second, the mitochondrial outer membrane enzyme glycerol-3-phosphate acyltransferase esterifies an acyl-group to the sn-1 position of sn-glycerol 3-phosphate to form 1-acyl-sn-glycerol 3-phosphate (lysophosphatidic acid or LPA). Third, the enzyme 1-acyl-sn-glycerol-3-phosphate acyltransferase converts LPA into phosphatidic acid (PA or 1,2-diacyl-sn-glycerol 3-phosphate) by esterifying an acyl-group to the sn-2 position of the glycerol backbone. PA is then transferred to the inner mitochondrial membrane to continue cardiolipin synthesis. Fourth, magnesium-dependent phosphatidate cytidylyltransferase catalyzes the conversion of PA into CDP-diacylglycerol. Fifth, CDP-diacylglycerol--glycerol-3-phosphate 3-phosphatidyltransferase synthesizes phosphatidylglycerophosphate (PGP). Sixth, phosphatidylglycerophosphatase and protein-tyrosine phosphatase dephosphorylates PGP to form phosphatidylglycerol (PG). Last, cardiolipin synthase catalyzes the synthesis of cardiolipin by transferring a phosphatidyl group from a second CDP-diacylglycerol to PG. It requires a divalent metal cation cofactor.

Reactions among these elements
1. Dihydroxyacetone phosphate + NADH => Glycerol 3-phosphate + NAD; catalysed by Glycerol-3-phosphate dehydrogenase [NAD(+)], cytoplasmic (Gpd1)
2. Anteisotridecanoyl-CoA + Glycerol 3-phosphate => Coenzyme A + LysoPA(a-13:0/0:0); catalysed by Glycerol-3-phosphate acyltransferase
3. LysoPA(a-13:0/0:0) + Isotetradecanoyl-CoA => PA(a-13:0/i-14:0) + Coenzyme A; catalysed by 1-Acyl-sn-glycerol-3-phosphate acyltransferase epsilon
4. Cytidine triphosphate + PA(a-13:0/i-14:0) => Pyrophosphate + CDP-DG(a-13:0/i-14:0); catalysed by Phosphatidate cytidylyltransferase 2
5. CDP-DG(a-13:0/i-14:0) + Glycerol 3-phosphate => PGP(a-13:0/i-14:0) + Cytidine monophosphate; catalysed by CDP-diacylglycerol--glycerol-3-phosphate 3-phosphatidyltransferase, mitochondrial

Proteins
Glycerol-3-phosphate dehydrogenase [NAD(+)], cytoplasmic (Gpd1, P13707); Glycerol-3-phosphate dehydrogenase [NAD(+)], cytoplasmic (Gpd1, Q5DTS5); 1-Acyl-sn-glycerol-3-phosphate acyltransferase epsilon (Agpat5, Q9D1E8); 1-acyl-sn-glycerol-3-phosphate acyltransferase epsilon (Agpat5, Q8CGN6); Phosphatidate cytidylyltransferase 2 (Cds2, Q99L43); Phosphatidate cytidylyltransferase 2 (Cds2, Q6NSU1); CDP-diacylglycerol--glycerol-3-phosphate 3-phosphatidyltransferase, mitochondrial (Pgs1, Q8BHF7); CDP-diacylglycerol--glycerol-3-phosphate 3-phosphatidyltransferase, mitochondrial (Pgs1, Q8R4R7); Phosphatidylglycerophosphatase and protein-tyrosine phosphatase 1 (Ptpmt1, Q66GT5); Phosphatidylglycerophosphatase and protein-tyrosine phosphatase 1 (Ptpmt1, Q9D622); Glycerol-3-phosphate acyltransferase; Cardiolipin synthase

Genes in the diagram
Gpam, Crls1

Metabolites
Anteisotridecanoyl-CoA; CDP-DG(a-13:0/i-14:0); Coenzyme A; Cytidine monophosphate; Cytidine triphosphate; Dihydroxyacetone phosphate; Glycerol 3-phosphate; Hydrogen Ion; Isotetradecanoyl-CoA; LysoPA(a-13:0/0:0); NAD; NADH; PA(a-13:0/i-14:0); PG(16:0/16:0); PGP(a-13:0/i-14:0); Phosphate; Pyrophosphate; Water